Pathway: Polyketide sugar unit biosynthesis - Gordonia sp. NB41Y
KEGG pathway gon00523
Organism: Gordonia sp. NB41Y (Prokaryotes > Bacteria > Actinomycetota > Gordonia)
Genes are placed on KEGG's reference pathway by orthology. The organism may not use every step.
Only part of this genome's gene assignments is listed here.
Class: Metabolism > Metabolism of terpenoids and polyketides

## Reactions
* dTDP-glucose => dTDP-4-oxo-6-deoxy-D-glucose. dTDP-glucose <=> dTDP-4-oxo-6-deoxy-D-glucose + H2O (R06513, EC 4.2.1.46). Catalysed by dTDP-glucose 4,6-dehydratase: rfbB (Q9K23_09795).
